Phenylpropanoid biosynthesis in Clostridioides difficile BJ08
Subsystem of 1224745.3 (emmamglass/PATHGENN), a genome-scale metabolic model of Clostridioides difficile BJ08. It holds 4 reactions and 4 genes.
The model file names no subsystems; reactions are grouped by the subsystem or pathway that their identifiers have in BiGG, VMH, KEGG or MetaCyc, so a group may be only a fragment of its pathway.
The model names genes by KEGG entries, such as now:GBF35_11770. These are probably homologs, not this organism's own genes.

1. Beta-D-Glucosyl-2-Coumarinate Glucohydrolase (rxn33569_c), EC 3.2.1.21
   beta-D-Glucosyl-2-coumarinate + H2O ⇌ 2-Coumarinate + beta-D-Glucose  (cytosol)
   Genes: now:GBF35_11770 or noa:BKM31_32915

2. phenylacrylic acid decarboxylase (rxn02118_c), EC 4.1.1.-
   4-Coumarate + H+ → 4-Vinylphenol + CO2  (cytosol)
   Genes: din:Selin_2041

3. rxn02415 (rxn02415_c), EC 4.1.1.-
   Caffeate + H+ → 3,4-Dihydroxystyrene + CO2  (cytosol)
   Genes: din:Selin_2041

4. S-Adenosyl-L-Methionine:Caffeoyl-Coa 3-O-Methyltransferase (rxn33703_c), EC 2.1.1.104
   5-Hydroxyferuloyl-CoA + S-Adenosyl-L-methionine ⇌ Sinapoyl-CoA + S-Adenosyl-homocysteine + H+  (cytosol)
   Genes: bce:BC4378